Lysine degradation in Pseudothermotoga hypogea DSM 11164 = NBRC 106472
Subsystem of KBase model GCF_000816145.1, a genome-scale metabolic model of Pseudothermotoga hypogea DSM 11164 = NBRC 106472. It holds 4 reactions and 4 genes.
The model file names no subsystems; reactions are grouped by the subsystem or pathway that their identifiers have in BiGG, VMH, KEGG or MetaCyc, so a group may be only a fragment of its pathway.

reaction | equation | compartment | EC | gene rule | PMID
rxn02916_c0: 6-Amino-2-oxohexanoate cyclation | 2-Oxo-6-aminocaproate => H2O + H+ + delta1-Piperideine-2-carboxylate | cytosol | - | - | -
rxn00321_c0: L-Lysine 2,3-aminomutase | L-Lysine <=> L-beta-Lysine | cytosol | 5.4.3.2 | AJ81_RS00350 | -
rxn02344_c0: (3S)-3,6-Diaminohexanoate 5,6-aminomutase | L-beta-Lysine <=> (3S,5S)-3,5-Diaminocaproate | cytosol | 5.4.3.3 | AJ81_RS06500 or AJ81_RS06495 | -
rxn00994_c0: Butanoyl-CoA:acetoacetate CoA-transferase | Butyryl-CoA + Acetoacetate <=> Butyrate + Acetoacetyl-CoA | cytosol | 2.8.3.9 | AJ81_RS01525 | -